SRR9274882.asm1 (Gibbons-Lab/2021_microbiome_course_data): Amino acid metabolism: Valine, Leucine and Isoleucine biosynthesis
Organism: an organism or community that the file does not name
3 reactions and 3 genes.
The model file names no subsystems; reactions are grouped by the subsystem or pathway that their identifiers have in BiGG, VMH, KEGG or MetaCyc, so a group may be only a fragment of its pathway.

reaction | equation | compartment | EC | gene rule | PMID
ACLSb: Acetolactate synthase (step 2) | 2-(alpha-Hydroxyethyl)thiamine diphosphate + Pyruvate → (S)-2-Acetolactate + Thiamine diphosphate | cytosol | - | k141_93_71 or k141_93_72 | -
KARI_1: Ketol-acid reductoisomerase | (S)-2-Aceto-2-hydroxybutanoate → (R)-3-Hydroxy-3-methyl-2-oxopentanoate | cytosol | - | k141_40_94 | -
KARI_23dhmp_1: Ketol-acid reductoisomerase, (R)-2,3-Dihydroxy-3-methylpentanoate forming | (R)-3-Hydroxy-3-methyl-2-oxopentanoate + H+ + NADPH → (R)-2,3-Dihydroxy-3-methylpentanoate + NADP+ | cytosol | - | k141_40_94 | -